One subsystem of 547043.6.PATRIC.KEGGprot.bhi (csbl/cdifficile_diet_interactions), a genome-scale metabolic model of an organism or community that the file does not name: 10 reactions and 17 genes.
The model file names no subsystems; reactions are grouped by the subsystem or pathway that their identifiers have in BiGG, VMH, KEGG or MetaCyc, so a group may be only a fragment of its pathway.
Gene identifiers with a prefix, such as oan:Oant_0630, appear to be sequence matches in KEGG and can belong to other species.

- L-Asparagine + H2O -> L-Aspartate + NH3 in the cytosol. ASNN (EC 3.5.1.1, 3.5.1.38), encoded by oan:Oant_0630 or bpsc:BBPC_0048.
- Citrulline + ATP + L-Aspartate -> PPi + AMP + 2 H+ + L-Argininosuccinate in the cytosol. ARGSS (EC 6.3.4.5), encoded by bka:AH68_06320.
- L-Argininosuccinate <-> L-Arginine + Fumarate in the cytosol. 2-(Nomega-L-arginino)succinate arginine-lyase (fumarate-forming) (EC 4.3.2.1), encoded by bve:AK36_3727 or bpsc:BBPC_1036.
- 2 H2O + NADP + 1-Pyrroline-5-carboxylate <-> NADPH + L-Glutamate + H+ in the cytosol. (S)-1-Pyrroline-5-Carboxylate:Nadp+ Oxidoreductase (EC 1.5.1.12), no gene assigned.
- 2-Oxoglutarate + L-Alanine <-> Pyruvate + L-Glutamate in the cytosol. ALT (EC 2.6.1.2), encoded by bpsc:BBPC_0939 or bks:BBKW_1191.
- NADP + 2 L-Glutamate <-> NADPH + 2-Oxoglutarate + L-Glutamine + H+ in the cytosol. GOGAT (EC 1.4.1.13), encoded by ave:Arcve_0800 or bpsc:BBPC_0851 or bpsc:BBPC_0852.
- H2O + NADP + L-Glutamate <-> NADPH + NH3 + 2-Oxoglutarate + H+ in the cytosol. Glutamate Dehydrogenase 2 (EC 1.4.1.3, 1.4.1.4), encoded by ave:Arcve_0800 or bpsc:BBPC_0851 or bpsc:BBPC_0852 or bpsc:BBPC_0008.
- H2O + L-Glutamine -> NH3 + L-Glutamate in the cytosol. GLUN (EC 3.5.1.2, 3.5.1.38, 6.3.5.4), encoded by haxi:HAALTHF_04080n or bpsc:BBPC_0589 or bpsc:BBPC_0588.
- L-Glutamine + D-fructose-6-phosphate <-> L-Glutamate + D-Glucosamine phosphate in the cytosol. Glucosamine--Fructose-6-Phosphate Aminotransferase (Isomerizing) (EC 2.6.1.16), encoded by bpsc:BBPC_0509.
- ATP + NH3 + L-Glutamate -> ADP + Phosphate + L-Glutamine + H+ in the cytosol. Glutamate-Ammonia Ligase (EC 6.3.1.2), encoded by bka:AH68_06400 or bpsc:BBPC_1295.

Genes: oan:Oant_0630, bpsc:BBPC_0048, bpsc:BBPC_0939, bks:BBKW_1191, haxi:HAALTHF_04080n, bpsc:BBPC_0589, bpsc:BBPC_0588, ave:Arcve_0800, bpsc:BBPC_0851, bpsc:BBPC_0852, bpsc:BBPC_0008, bpsc:BBPC_0509, bve:AK36_3727, bpsc:BBPC_1036, bka:AH68_06400, bpsc:BBPC_1295, bka:AH68_06320

Subsystem: Alanine, aspartate and glutamate metabolism